Gut microbiome atlas model msp_0368c: Reactions with no subsystem (part 3 of 3)
Organism: Aeromonas veronii (metagenomic species pangenome msp_0368c)
584 reactions.

391. Monocarboxylic acid amide amidohydrolase, EC 3.5.1.4
   H2O + Monocarboxylic acid amide => NH3 + Carboxylic acid  (cytosol)

392. NADH:protein-disulfide oxidoreductase, EC 1.8.1.8
   NAD + Protein dithiol => NADH + H+ + Protein disulfide  (cytosol)

393. NADPH:protein-disulfide oxidoreductase, EC 1.8.1.8
   NADP + Protein dithiol <=> NADPH + H+ + Protein disulfide  (cytosol)

394. UDPglucose:poly(glycerol-phosphate) alpha-D-glucosyltransferase, EC 2.4.1.52
   UDP-glucose + (Glycerophosphate)n <=> UDP + alpha-D-Glucosylpoly(glycerol phosphate)  (cytosol)

395. S-(2-Hydroxyacyl)glutathione hydrolase, EC 3.1.2.6
   H2O + S-(2-Hydroxyacyl)glutathione => GSH + 2-Hydroxy carboxylate  (cytosol)

396. arsenate reductase, EC 1.20.4.1
   2 GSH + 2 H+ + Arsenate <=> H2O + Oxidized glutathione + Arsenite  (cytosol)

397. glutathione:NAD+ oxidoreductase, EC 1.8.1.7
   NADH + H+ + Oxidized glutathione => NAD + 2 GSH  (cytosol)

398. (5-Glutamyl)-peptide:amino-acid 5-glutamyltransferase, EC 2.3.2.2
   H+ + Amino acid + (5-L-Glutamyl)-peptide <=> Peptide + 5-L-Glutamyl amino acid  (cytosol)

399. (5-Glutamyl)-peptide:amino-acid 5-glutamyltransferase, EC 2.3.2.2
   H+ + Se-Methylselenocysteine + (5-L-Glutamyl)-peptide <=> 5-L-Glutamyl-Se-methylselenocysteine + Peptide  (cytosol)

400. Aminoacyl-tRNA aminoacylhydrolase, EC 3.1.1.29
   H2O + N-Substituted aminoacyl-tRNA => H+ + tRNA + N-Substituted amino acid  (cytosol)

401. ATP:[isocitrate dehydrogenase (NADP+)] phosphotransferase, EC 2.7.11.5
   ATP + [Isocitrate dehydrogenase (NADP+)] => ADP + [Isocitrate dehydrogenase (NADP+)] phosphate  (cytosol)

402. D-Galactosyl-N-acetyl-D-galactosaminyl-(N-acetylneuraminyl)-D-, EC 3.2.1.23
   H2O + GM1 => Galactose + GM2  (cytosol)

403. rxn06889, EC 1.1.1.1
   cis-3-Chloro-2-propene-1-ol => 2 H+ + cis-3-Chloroallyl aldehyde  (cytosol)

404. rubredoxin:superoxide oxidoreductase, EC 1.15.1.2
   2 H+ + O2- + Reduced rubredoxin <=> H2O2 + Oxidized rubredoxin  (cytosol)

405. rxn07056, EC 3.5.1.1, 3.5.1.2, 3.5.1.3, 3.5.1.4, 3.5.1.5, 3.5.1.6, 3.5.1.12, 3.5.1.19, 3.5.1.20, 3.5.1.29, 3.5.1.30, 3.5.1.35, 3.5.1.38, 3.5.1.42, 3.5.1.43, 3.5.1.44
   H2O + Amide => NH3 + Carboxylic acid  (cytosol)

406. rxn07059, EC 3.5.3.5, 3.5.3.6, 3.5.3.9, 3.5.3.12, 3.5.3.13
   NH3 + Amide => H2O + H+ + Amidines  (cytosol)

407. NADH:quinone oxidoreductase, EC 1.6.5.2
   NADH + H+ + Chinone => NAD + Quinol  (cytosol)

408. rxn07391
   beta-Carotene => 8 H+ + Isorenieratene  (cytosol)

409. myo-inositol-hexakisphosphate 5-phosphohydrolase, EC 3.1.3.62, 3.1.3.72
   H2O + Phytate => Phosphate + H+ + myo-Inositol 1,2,3,4,6-pentakisphosphate  (cytosol)

410. myo-inositol-hexakisphosphate 5-phosphohydrolase, EC 3.1.3.62
   H2O + Phytate => Phosphate + H+ + myo-Inositol pentakisphosphate  (cytosol)

411. rxn07846, EC 4.6.1.-
   2 GTP <=> 2 PPi + cdiGMP  (cytosol)

412. cyclic bis(3->5')diguanylate 3-guanylylhydrolase, EC 3.1.4.52
   H2O + cdiGMP <=> 5'-Phosphoguanylyl(3'->5')guanosine  (cytosol)

413. 3-oxoacyl-[acyl-carrier-protein] reductase (n-C4:0), EC 1.1.1.100
   NADPH + H+ + Acetoacetyl-ACP => NADP + (R)-3-Hydroxyacyl-[acyl-carrier protein]  (cytosol)

414. 3-oxoacyl-[acyl-carrier-protein] synthase (n-C12:1), EC 2.3.1.41
   H+ + Malonyl-acyl-carrierprotein- + cis-dec-3-enoyl-[acyl-carrier protein] => CO2 + ACP + 3-oxo-cis-dodec-5-enoyl-[acyl-carrier protein]  (cytosol)

415. 3-oxoacyl-[acyl-carrier-protein] reductase (n-C12:1), EC 1.1.1.100
   NADPH + H+ + 3-oxo-cis-dodec-5-enoyl-[acyl-carrier protein] => NADP + (R)-3-hydroxy-cis-dodec-5-enoyl-[acyl-carrier protein]  (cytosol)

416. 3-oxoacyl-[acyl-carrier-protein] synthase (n-C18:0), EC 2.3.1.41
   H+ + Malonyl-acyl-carrierprotein- + Palmitoyl-ACP => CO2 + ACP + 3-Oxooctadecanoyl-[acyl-carrier protein]  (cytosol)

417. 3-oxoacyl-[acyl-carrier-protein] reductase (n-C18:0), EC 1.1.1.100
   NADPH + H+ + 3-Oxooctadecanoyl-[acyl-carrier protein] => NADP + R-3-Hydroxyoctadecanoyl-acyl-carrierprotein-  (cytosol)

418. Arbutin 6-phosphate glucohydrolase, EC 3.2.1.86
   H2O + Arbutin-6P => D-glucose-6-phosphate + Quinol  (cytosol)

419. 4-amino-2-methyl-5-phosphomethylpyrimidine synthetase
   H2O + NAD + AIR => NADH + 2 Formate + 4 H+ + 4-Amino-5-phosphomethyl-2-methylpyrimidine  (cytosol)

420. diacylglycerol kinase (n-C12:0), EC 2.7.1.107
   ATP + 1,2-Diacyl-sn-glycerol didodecanoyl => ADP + 1,2-didodecanoyl-sn-glycerol 3-phosphate  (cytosol)

421. diacylglycerol kinase (n-C14:0), EC 2.7.1.107
   ATP + 1,2-Diacyl-sn-glycerol ditetradecanoyl => ADP + 1,2-ditetradecanoyl-sn-glycerol 3-phosphate  (cytosol)

422. diacylglycerol kinase (n-C14:1), EC 2.7.1.107
   ATP + 1,2-Diacyl-sn-glycerol ditetradec-7-enoyl => ADP + 1,2-ditetradec-7-enoyl-sn-glycerol 3-phosphate  (cytosol)

423. diacylglycerol kinase (n-C16:0), EC 2.7.1.107
   ATP + 1,2-Diacyl-sn-glycerol dihexadecanoyl => ADP + 1,2-dihexadecanoyl-sn-glycerol 3-phosphate  (cytosol)

424. diacylglycerol kinase (n-C16:1), EC 2.7.1.107
   ATP + 1,2-Diacyl-sn-glycerol dihexadec-9-enoyl => ADP + 1,2-dihexadec-9-enoyl-sn-glycerol 3-phosphate  (cytosol)

425. diacylglycerol kinase (n-C18:0), EC 2.7.1.107
   ATP + 1,2-Diacyl-sn-glycerol dioctadecanoyl => ADP + 1,2-dioctadecanoyl-sn-glycerol 3-phosphate  (cytosol)

426. diacylglycerol kinase (n-C18:1), EC 2.7.1.107
   ATP + 1,2-Diacyl-sn-glycerol dioctadec-11-enoyl => ADP + 1,2-dioctadec-11-enoyl-sn-glycerol 3-phosphate  (cytosol)

427. enoyl-[acyl-carrier-protein] reductase (NADH) (n-C12:1), EC 1.3.1.9
   NADH + H+ + trans-3-cis-5-dodecenoyl-[acyl-carrier protein] => NAD + cis-dodec-5-enoyl-[acyl-carrier protein]  (cytosol)

428. 3-oxoacyl-[acyl-carrier-protein] synthase (n-C14:1), EC 2.3.1.41
   H+ + Malonyl-acyl-carrierprotein- + cis-dodec-5-enoyl-[acyl-carrier protein] => CO2 + ACP + 3-oxo-cis-myristol-7-eoyl-[acyl-carrier protein]  (cytosol)

429. 3-oxoacyl-[acyl-carrier-protein] reductase (n-C14:1), EC 1.1.1.100
   NADPH + H+ + 3-oxo-cis-myristol-7-eoyl-[acyl-carrier protein] => NADP + (R)-3-hydroxy-cis-myristol-7-eoyl-[acyl-carrier protein]  (cytosol)

430. enoyl-[acyl-carrier-protein] reductase (NADH) (n-C14:1), EC 1.3.1.9
   NADH + H+ + trans-3-cis-7-myristoleoyl-[acyl-carrier protein] => NAD + Tetradecenoyl-ACP  (cytosol)

431. 3-oxoacyl-[acyl-carrier-protein] synthase (n-C16:1), EC 2.3.1.41
   H+ + Malonyl-acyl-carrierprotein- + Tetradecenoyl-ACP => CO2 + ACP + 3-oxo-cis-palm-9-eoyl-[acyl-carrier protein]  (cytosol)

432. 3-oxoacyl-[acyl-carrier-protein] reductase (n-C16:1), EC 1.1.1.100
   NADPH + H+ + 3-oxo-cis-palm-9-eoyl-[acyl-carrier protein] => NADP + (R)-3-hydroxy-cis-palm-9-eoyl-[acyl-carrier protein]  (cytosol)

433. enoyl-[acyl-carrier-protein] reductase (NADH) (n-C16:1), EC 1.3.1.9
   NADH + H+ + trans-3-cis-9-palmitoleoyl-[acyl-carrier protein] => NAD + Hexadecenoyl-ACP  (cytosol)

434. 3-oxoacyl-[acyl-carrier-protein] synthase (n-C18:1), EC 2.3.1.41
   H+ + Malonyl-acyl-carrierprotein- + Hexadecenoyl-ACP => CO2 + ACP + 3-oxo-cis-vacc-11-enoyl-[acyl-carrier protein]  (cytosol)

435. 3-oxoacyl-[acyl-carrier-protein] reductase (n-C18:1), EC 1.1.1.100
   NADPH + H+ + 3-oxo-cis-vacc-11-enoyl-[acyl-carrier protein] => NADP + (R)-3-hydroxy-cis-vacc-11-enoyl-[acyl-carrier protein]  (cytosol)

436. enoyl-[acyl-carrier-protein] reductase (NADH) (n-C18:0), EC 1.3.1.9
   NADH + H+ + trans-octadec-2-enoyl-[acyl-carrier protein] => NAD + Octadecanoyl-ACP  (cytosol)

437. enoyl-[acyl-carrier-protein] reductase (NADH) (n-C18:1), EC 1.3.1.9
   NADH + H+ + trans-3-cis-11-vacceoyl-[acyl-carrier protein] => NAD + Octadecenoyl-ACP  (cytosol)

438. fatty-acid-CoA ligase (decanoate transport via vectoral Co-A coupling), EC 6.2.1.3
   ATP + CoA + H+ + Decanoate => PPi + AMP + Decanoyl-CoA  (cytosol)

439. fatty-acid-CoA ligase (hexanoate transport via vectoral Co-A coupling), EC 6.2.1.3
   ATP + CoA + H+ + Hexanoate => PPi + AMP + Hexanoyl-CoA  (cytosol)

440. fatty-acid-CoA ligase (octanoate transport via vectoral Co-A coupling), EC 6.2.1.3
   ATP + CoA + H+ + octanoate => PPi + AMP + Octanoyl-CoA  (cytosol)

441. Glycerophosphodiester phosphodiesterase (Glycerophosphoserine), EC 3.1.4.46
   H2O + Glycerophosphoserine => L-Serine + Glycerol-3-phosphate  (cytosol)

442. Lysophospholipase L1 (2-acylglycerophosphoethanolamine, n-C12:0) (periplasm), EC 3.1.1.5
   H2O + 1-Acyl-sn-glycero-3-phosphoethanolamine dodecanoyl => H+ + Glycerophosphoethanolamine + ddca  (cytosol)

443. Lysophospholipase L1 (2-acylglycerophosphoethanolamine, n-C14:0) (periplasm), EC 3.1.1.5
   H2O + 1-Acyl-sn-glycero-3-phosphoethanolamine tetradecanoyl => H+ + Glycerophosphoethanolamine + Myristic acid  (cytosol)

444. Lysophospholipase L1 (2-acylglycerophosphoethanolamine, n-C14:1) (periplasm), EC 3.1.1.5
   H2O + 1-Acyl-sn-glycero-3-phosphoethanolamine tetradec-7-enoyl => H+ + Glycerophosphoethanolamine + tetradecenoate  (cytosol)

445. Lysophospholipase L1 (2-acylglycerophosphoethanolamine, n-C16:0) (periplasm), EC 3.1.1.5
   H2O + 1-Acyl-sn-glycero-3-phosphoethanolamine hexadecanoyl => H+ + Palmitate + Glycerophosphoethanolamine  (cytosol)

446. Lysophospholipase L1 (2-acylglycerophosphoethanolamine, n-C16:1) (periplasm), EC 3.1.1.5
   H2O + 1-Acyl-sn-glycero-3-phosphoethanolamine hexadec-9-enoyl => H+ + Glycerophosphoethanolamine + hexadecenoate  (cytosol)

447. Lysophospholipase L1 (2-acylglycerophosphoethanolamine, n-C18:0) (periplasm), EC 3.1.1.5
   H2O + H+ + L-2-Lysophosphatidylethanolamine => Glycerophosphoethanolamine + ocdca  (cytosol)

448. Lysophospholipase L1 (2-acylglycerophosphoethanolamine, n-C18:1) (periplasm), EC 3.1.1.5
   H2O + L-2-Lysophosphatidylethanolamine => H+ + Glycerophosphoethanolamine + octadecenoate  (cytosol)

449. Lysophospholipase L1 (2-acylglycerophosphoglycerol, n-C12:0) (periplasm), EC 3.1.1.5
   H2O + 1-Acyl-sn-glycero-3-phosphoglycerol dodecanoyl => H+ + ddca + Glycerophosphoglycerol  (cytosol)

450. Glycerophosphodiester phosphodiesterase (Glycerophosphoglycerol), EC 3.1.4.46
   H2O + Glycerophosphoglycerol => Glycerol-3-phosphate + Glycerol  (cytosol)

451. Lysophospholipase L1 (2-acylglycerophosphoglycerol, n-C14:0) (periplasm), EC 3.1.1.5
   H2O + 1-Acyl-sn-glycero-3-phosphoglycerol tetradecanoyl => H+ + Glycerophosphoglycerol + Myristic acid  (cytosol)

452. Lysophospholipase L1 (2-acylglycerophosphoglycerol, n-C14:1) (periplasm), EC 3.1.1.5
   H2O + 1-Acyl-sn-glycero-3-phosphoglycerol tetradec-7-enoyl => H+ + Glycerophosphoglycerol + tetradecenoate  (cytosol)

453. Lysophospholipase L1 (2-acylglycerophosphoglycerol, n-C16:0) (periplasm), EC 3.1.1.5
   H2O + 1-Acyl-sn-glycero-3-phosphoglycerol hexadecanoyl => H+ + Palmitate + Glycerophosphoglycerol  (cytosol)

454. Lysophospholipase L1 (2-acylglycerophosphoglycerol, n-C16:1) (periplasm), EC 3.1.1.5
   H2O + 1-Acyl-sn-glycero-3-phosphoglycerol hexadec-9-enoyl => H+ + Glycerophosphoglycerol + hexadecenoate  (cytosol)

455. Lysophospholipase L1 (2-acylglycerophosphoglycerol, n-C18:0) (periplasm), EC 3.1.1.5
   H2O + 1-Acyl-sn-glycero-3-phosphoglycerol octadecanoyl => H+ + ocdca + Glycerophosphoglycerol  (cytosol)

456. Lysophospholipase L1 (2-acylglycerophosphoglycerol, n-C18:1) (periplasm), EC 3.1.1.5
   H2O + 1-Acyl-sn-glycero-3-phosphoglycerol octadec-11-enoyl => H+ + Glycerophosphoglycerol + octadecenoate  (cytosol)

457. Lysophospholipase L2 (2-acylglycerophosphotidate, n-C12:0), EC 3.1.1.5
   H2O + 2-dodecanoyl-sn-glycerol 3-phosphate => H+ + Glycerol-3-phosphate + ddca  (cytosol)

458. Lysophospholipase L2 (2-acylglycerophosphotidate, n-C14:0), EC 3.1.1.5
   H2O + 2-tetradecanoyl-sn-glycerol 3-phosphate => H+ + Glycerol-3-phosphate + Myristic acid  (cytosol)

459. Lysophospholipase L2 (2-acylglycerophosphotidate, n-C14:1), EC 3.1.1.5
   H2O + 2-tetradec-7-enoyl-sn-glycerol 3-phosphate => H+ + Glycerol-3-phosphate + tetradecenoate  (cytosol)

460. Lysophospholipase L2 (2-acylglycerophosphotidate, n-C16:0), EC 3.1.1.5
   H2O + 2-hexadecanoyl-sn-glycerol 3-phosphate => H+ + Glycerol-3-phosphate + Palmitate  (cytosol)

461. Lysophospholipase L2 (2-acylglycerophosphotidate, n-C16:1), EC 3.1.1.5
   H2O + 2-hexadec-9-enoyl-sn-glycerol 3-phosphate => H+ + Glycerol-3-phosphate + hexadecenoate  (cytosol)

462. Lysophospholipase L2 (2-acylglycerophosphotidate, n-C18:0), EC 3.1.1.5
   H2O + 2-octadecanoyl-sn-glycerol 3-phosphate => H+ + Glycerol-3-phosphate + ocdca  (cytosol)

463. Lysophospholipase L2 (2-acylglycerophosphotidate, n-C18:1), EC 3.1.1.5
   H2O + 2-octadec-11-enoyl-sn-glycerol 3-phosphate => H+ + Glycerol-3-phosphate + octadecenoate  (cytosol)

464. Lysophospholipase L2 (2-acylglycerophosphoethanolamine, n-C12:0), EC 3.1.1.5
   H2O + 2-Acyl-sn-glycero-3-phosphoethanolamine dodecanoyl => H+ + Glycerophosphoethanolamine + ddca  (cytosol)

465. Lysophospholipase L2 (2-acylglycerophosphoethanolamine, n-C14:0), EC 3.1.1.5
   H2O + 2-Acyl-sn-glycero-3-phosphoethanolamine tetradecanoyl => H+ + Glycerophosphoethanolamine + Myristic acid  (cytosol)

466. Lysophospholipase L2 (2-acylglycerophosphoethanolamine, n-C14:1), EC 3.1.1.5
   H2O + 2-Acyl-sn-glycero-3-phosphoethanolamine tetradec-7-enoyl => H+ + Glycerophosphoethanolamine + tetradecenoate  (cytosol)

467. Lysophospholipase L2 (2-acylglycerophosphoethanolamine, n-C16:0), EC 3.1.1.5
   H2O + 2-Acyl-sn-glycero-3-phosphoethanolamine (n-C16:0) => H+ + Palmitate + Glycerophosphoethanolamine  (cytosol)

468. Lysophospholipase L2 (2-acylglycerophosphoethanolamine, n-C16:1), EC 3.1.1.5
   H2O + 2-Acyl-sn-glycero-3-phosphoethanolamine hexadec-9-enoyl => H+ + Glycerophosphoethanolamine + hexadecenoate  (cytosol)

469. Lysophospholipase L2 (2-acylglycerophosphoethanolamine, n-C18:0), EC 3.1.1.5
   H2O + 2-Acyl-sn-glycero-3-phosphoethanolamine (n-C18:0) => H+ + Glycerophosphoethanolamine + ocdca  (cytosol)

470. Lysophospholipase L2 (2-acylglycerophosphoethanolamine, n-C18:1), EC 3.1.1.5
   H2O + 2-Acyl-sn-glycero-3-phosphoethanolamine octadec-11-enoyl => H+ + Glycerophosphoethanolamine + octadecenoate  (cytosol)

471. Lysophospholipase L2 (2-acylglycerophosphoglycerol, n-C12:0), EC 3.1.1.5
   H2O + 2-Acyl-sn-glycero-3-phosphoglycerol dodecanoyl => H+ + ddca + Glycerophosphoglycerol  (cytosol)

472. Lysophospholipase L2 (2-acylglycerophosphoglycerol, n-C14:0), EC 3.1.1.5
   H2O + 2-Acyl-sn-glycero-3-phosphoglycerol tetradecanoyl => H+ + Glycerophosphoglycerol + Myristic acid  (cytosol)

473. Lysophospholipase L2 (2-acylglycerophosphoglycerol, n-C14:1), EC 3.1.1.5
   H2O + 2-Acyl-sn-glycero-3-phosphoglycerol tetradec-7-enoyl => H+ + Glycerophosphoglycerol + tetradecenoate  (cytosol)

474. Lysophospholipase L2 (2-acylglycerophosphoglycerol, n-C16:0), EC 3.1.1.5
   H2O + 2-Acyl-sn-glycero-3-phosphoglycerol hexadecanoyl => H+ + Palmitate + Glycerophosphoglycerol  (cytosol)

475. Lysophospholipase L2 (2-acylglycerophosphoglycerol, n-C16:1), EC 3.1.1.5
   H2O + 2-Acyl-sn-glycero-3-phosphoglycerol hexadec-9-enoyl => H+ + Glycerophosphoglycerol + hexadecenoate  (cytosol)

476. Lysophospholipase L2 (2-acylglycerophosphoglycerol, n-C18:0), EC 3.1.1.5
   H2O + 2-Acyl-sn-glycero-3-phosphoglycerol octadecanoyl => H+ + ocdca + Glycerophosphoglycerol  (cytosol)

477. Lysophospholipase L2 (2-acylglycerophosphoglycerol, n-C18:1), EC 3.1.1.5
   H2O + 2-Acyl-sn-glycero-3-phosphoglycerol octadec-11-enoyl => H+ + Glycerophosphoglycerol + octadecenoate  (cytosol)

478. Lysyl-tRNA synthetase, EC 6.1.1.6
   ATP + L-Lysine + H+ + tRNA(Lys) => PPi + AMP + L-Lysine-tRNA (Lys)  (cytosol)

479. murein L,D-carboxypeptidase (murein5px4p) (periplasm), EC 3.4.17.13
   H2O + two disacharide linked murein units, pentapeptide crosslinked tetrapeptide (A2pm->D-ala) (middle of chain) <=> Ala-Ala + two disacharide linked murein units, tripeptide crosslinked tetrapeptide (A2pm->D-ala) (middle of chain)  (cytosol)

480. murein L,D-carboxypeptidase (murein5p5p) (periplasm), EC 3.4.17.13
   H2O + two linked disacharide pentapeptide murein units (uncrosslinked, middle of chain) <=> Ala-Ala + two linked disacharide pentapeptide and tripeptide murein units (uncrosslinked, middle of chain)  (cytosol)

481. murein L,D-carboxypeptidase (murein5px3p) (periplasm), EC 3.4.17.13
   H2O + two disacharide linked murein units, pentapeptide corsslinked tripeptide (A2pm->A2pm) (middle of chain) <=> Ala-Ala + two disacharide linked murein units, tripeptide crosslinked tripeptide (A2pm->A2pm) (middle of chain)  (cytosol)

482. 5'-nucleotidase (dIMP), EC 3.1.3.5
   H2O + dIMP => Phosphate + H+ + Deoxyinosine  (cytosol)

483. Nucleoside triphosphate tripolyhydrolase, EC 3.1.5.1
   H2O + GTP => H+ + Guanosine + Triphosphate  (cytosol)

484. phosphoadenylyl-sulfate reductase (glutaredoxin), EC 1.8.4.8
   3-phosphoadenylylsulfate + glutaredoxin (reduced) => Adenosine 3-5-bisphosphate + Sulfite + glutaredoxin (oxidized)  (cytosol)

485. Adenosine 3',5'-bisphosphate 3'(2')-phosphohydrolase, EC 3.1.3.7
   H2O + Adenosine 3-5-bisphosphate => Phosphate + AMP + H+  (cytosol)

486. polyphosphate kinase, EC 2.7.4.1
   ATP + Phosphate + H+ <=> ADP + PPi  (cytosol)

487. UDP-N-acetyl-D-glucosamine pyrophosphohydrolase (periplasm), EC 3.6.1.45
   H2O + UDP-N-acetylglucosamine => UMP + N-Acetyl-D-glucosamine1-phosphate  (cytosol)

488. ATP:N-acetyl-D-glucosamine 1-phosphotransferase, EC 2.7.1.162
   ATP + N-Acetyl-D-glucosamine <=> ADP + N-Acetyl-D-glucosamine1-phosphate  (cytosol)

489. UDPgalactose pyrophosphohydrolase, EC 3.6.1.45
   H2O + UDP-galactose => UMP + D-Galactose 1-phosphate  (cytosol)

490. UDP-D-glucuronate pyrophosphohydrolase (periplasm), EC 3.6.1.45
   H2O + UDPglucuronate => UMP + D-Glucuronate 1-phosphate  (cytosol)

491. 1,4-alpha-glucan branching enzyme, EC 2.4.1.18
   Amylose <=> Glycogen  (cytosol)

492. cpd00155 phosphorylase, EC 2.4.1.1
   Phosphate + H+ + Glycogen <=> Glucose-1-phosphate + glycogen(n-1)  (cytosol)

493. glycogen phosphorylase, EC 2.4.1.1
   Phosphate + H+ + branching glycogen <=> Glucose-1-phosphate + glycogen(n-1)branch  (cytosol)

494. glycogen synthase (ADPGlc), EC 2.4.1.21
   ADPglucose + glycogen(n-1) <=> ADP + Glycogen  (cytosol)

495. 1,4-alpha-glucan branching enzyme (glycogen -> bglycogen), EC 2.4.1.18
   Glycogen <=> branching glycogen  (cytosol)

496. glycogen synthase (UDPGlc), EC 2.4.1.11
   UDP-glucose + glycogen(n-1) <=> UDP + Glycogen  (cytosol)

497. methyisocitrate lyase, mitochondrial, EC 4.1.3.30
   2-Methylcitrate => Pyruvate + Succinate  (cytosol)

498. glutamate-5-semialdehyde dehydrogenase, EC 1.2.1.41
   NADH + L-Glutamyl 5-phosphate <=> NAD + Phosphate + L-Glutamate5-semialdehyde  (cytosol)

499. fatty-acid--CoA ligase (n-C26:0), peroxisomal, EC 6.2.1.3
   ATP + CoA + H+ + hexacosanoate => PPi + AMP + Hexacosanoyl-CoA  (cytosol)

500. fatty-acid--CoA ligase (n-C24:0), peroxisomal, EC 6.2.1.3
   ATP + CoA + H+ + tetracosanoate => PPi + AMP + Lignoceroyl-CoA  (cytosol)

501. fatty-acid--CoA ligase (octadecynoate), EC 6.2.1.3
   ATP + CoA + H+ + octadecynoate => PPi + AMP + Octadecynoyl-CoA  (cytosol)

502. 3-hydroxyacyl-CoA dehydrogenase (3-oxohexacosyl-CoA), peroxisomal, EC 1.1.1.35
   NADH + H+ + 3-Oxohexacosyl-CoA => NAD + (S)-3-Hydroxyhexacosyl-CoA  (cytosol)

503. 3-hydroxyacyl-CoA dehydratase (3-hydroxyhexacosyl-CoA), peroxisomal, EC 4.2.1.17
   H2O + trans-Hexacos-2-enoyl-CoA <=> (S)-3-Hydroxyhexacosyl-CoA  (cytosol)

504. acetyl-CoA acyltransferase (tetracosanoyl-CoA), peroxisomal, EC 2.3.1.16
   CoA + 3-Oxohexacosyl-CoA => Acetyl-CoA + Lignoceroyl-CoA  (cytosol)

505. NADH dehydrogenase, mitochondrial, EC 1.6.99.3
   NADH + H+ + Ubiquinone-6 => NAD + Ubiquinol-6  (cytosol)

506. biotin synthase, EC 2.8.1.6
   S + Dethiobiotin => 2 H+ + BIOT  (cytosol)

507. mevalonate kinase (gtp), EC 2.7.1.36
   GTP + Mevalonic acid => GDP + 5-phosphomevalonate  (cytosol)

508. C-3 sterol dehydrogenase (zymosterol), EC 5.3.3.1
   NAD + zymosterol intermediate 1 <=> NADH + CO2 + zymosterol intermediate 2  (cytosol)

509. C-3 sterol dehydrogenase (4-methylzymosterol), EC 5.3.3.1
   NAD + intermediate-methylzymosterol-I <=> NADH + CO2 + intermediate-methylzymosterol-II  (cytosol)

510. dihydroxy-acid dehydratase (2,3-dihydroxy-3-methylpentanoate), EC 4.2.1.9
   2,3-Dihydroxy-3-methylvalerate => H2O + (R)-2-Oxo-3-methylpentanoate  (cytosol)

511. alpha-amylase, EC 3.2.1.1
   Starch <=> Dextrin  (cytosol)

512. alpha-N-arabinofuranosidase, EC 3.2.1.55
   2 H2O + Arabinan <=> 3 L-Arabinose  (cytosol)

513. 3-phytase, EC 3.1.3.8
   H2O + Phytate => Phosphate + H+ + Inositol 1,3,4,5,6-pentakisphosphate  (cytosol)

514. Salicin 6-phosphate glucohydrolase, EC 3.2.1.86
   H2O + Salicin-6P => D-glucose-6-phosphate + Saligenin  (cytosol)

515. dCMP deaminase (CMP), EC 3.5.4.12
   H2O + CMP + H+ => NH3 + UMP  (cytosol)

516. NAD kinase (GTP), EC 2.7.1.23
   NAD + GTP => NADP + GDP  (cytosol)

517. NAD kinase (dGTP), EC 2.7.1.23
   NAD + dGTP => NADP + dGDP  (cytosol)

518. NAD kinase (dTTP), EC 2.7.1.23
   NAD + TTP => NADP + dTDP  (cytosol)

519. cob(I)alamin adenosyltransferase, EC 2.5.1.17
   H2O + ATP + Cbl <=> Phosphate + PPi + Calomide  (cytosol)

520. Phosphatidylglycerol phosphate phosphatase (Ecoli), EC 3.1.3.27
   H2O + Phosphatidylglycerophosphate => Phosphate + H+ + Phospatidylglycerol (Ecoli)  (cytosol)

521. CDP-glycerol:poly(glycerophosphate) glycerophosphotransferase, EC 2.7.8.12
   45 CDPglycerol + N-Acetyl-beta-D-mannosaminyl-1,4-N-acetyl-D- glucosaminyldiphosphoundecaprenol => 45 CMP + Prenol-45n teichoic acid  (cytosol)

522. Poly(glycerol-phosphate) alpha-glucosyltransferase, EC 2.4.1.52
   45 UDP-glucose + Prenol-45n teichoic acid => 45 UDP + Prenol-45n teichoic acid-glucose substituted  (cytosol)

523. isoheptadecanoyl-phosphatidylserine decarboxylase, EC 4.1.1.65
   CO2 + Diisoheptadecanoylphosphatidylethanolamine => 2 H+ + Diisoheptadecanoylphosphatidylserine  (cytosol)

524. anteisoheptadecanoyl-phosphatidylserine decarboxylase, EC 4.1.1.65
   CO2 + Dianteisoheptadecanoylphosphatidylethanolamine => 2 H+ + Dianteisoheptadecanoylphosphatidylserine  (cytosol)

525. isotetradecanoyl-phosphatidylserine decarboxylase, EC 4.1.1.65
   CO2 + Diisotetradecanoylphosphatidylethanolamine => 2 H+ + Diisotetradecanoylphosphatidylserine  (cytosol)

526. isopentadecanoyl-phosphatidylserine decarboxylase, EC 4.1.1.65
   CO2 + Diisopentadecanoylphosphatidylethanolamine => 2 H+ + Diisopentadecanoylphosphatidylserine  (cytosol)

527. anteisopentadecanoyl-phosphatidylserine decarboxylase, EC 4.1.1.65
   CO2 + Dianteisopentadecanoylphosphatidylethanolamine => 2 H+ + Dianteisopentadecanoylphosphatidylserine  (cytosol)

528. isohexadecanoyl-phosphatidylserine decarboxylase, EC 4.1.1.65
   CO2 + Diisohexadecanoylphosphatidylethanolamine => 2 H+ + Diisohexadecanoylphosphatidylserine  (cytosol)

529. isoheptadecanoyl-Diacylglycerol kinase, EC 2.7.1.107
   ATP + 1,2-Diisoheptadecanoyl-sn-glycerol => ADP + 1,2-diisoheptadecanoyl-sn-glycerol 3-phosphate  (cytosol)

530. anteisoheptadecanoyl-Diacylglycerol kinase, EC 2.7.1.107
   ATP + 1,2-Dianteisoheptadecanoyl-sn-glycerol => ADP + 1,2-dianteisoheptadecanoyl-sn-glycerol 3-phosphate  (cytosol)

531. isotetradecanoyl-Diacylglycerol kinase, EC 2.7.1.107
   ATP + 1,2-Diisotetradecanoyl-sn-glycerol => ADP + 1,2-diisotetradecanoyl-sn-glycerol 3-phosphate  (cytosol)

532. isopentadecanoyl-Diacylglycerol kinase, EC 2.7.1.107
   ATP + 1,2-Diisopentadecanoyl-sn-glycerol => ADP + 1,2-diisopentadecanoyl-sn-glycerol 3-phosphate  (cytosol)

533. anteisopentadecanoyl-Diacylglycerol kinase, EC 2.7.1.107
   ATP + 1,2-Dianteisopentadecanoyl-sn-glycerol => ADP + 1,2-dianteisopentadecanoyl-sn-glycerol 3-phosphate  (cytosol)

534. isohexadecanoyl-Diacylglycerol kinase, EC 2.7.1.107
   ATP + 1,2-Diisohexadecanoyl-sn-glycerol => ADP + 1,2-diisohexadecanoyl-sn-glycerol 3-phosphate  (cytosol)

535. palmitoyl-lipoteichoic acid synthesis (n=24), linked, unsubstituted, EC 2.7.8.12
   24 CDPglycerol + Diglucosyl-1,2 dipalmitoylglycerol => 24 CMP + Palmitoyllipoteichoic acid (n=24), linked, unsubstituted  (cytosol)

536. palmitoyl-lipoteichoic acid synthesis (n=24), linked, glucose substituted, EC 2.4.1.52
   24 UDP-glucose + Palmitoyllipoteichoic acid (n=24), linked, unsubstituted => 24 UDP + Palmitoyllipoteichoic acid (n=24), linked, glucose substituted  (cytosol)

537. myristoyl-lipoteichoic acid synthesis (n=24), linked, unsubstituted, EC 2.7.8.12
   24 CDPglycerol + Diglucosyl-1,2 dimyristoylglycerol => 24 CMP + Myristoyllipoteichoic acid (n=24), linked, unsubstituted  (cytosol)

538. myristoyl-lipoteichoic acid synthesis (n=24), linked, glucose substituted, EC 2.4.1.52
   24 UDP-glucose + Myristoyllipoteichoic acid (n=24), linked, unsubstituted => 24 UDP + Myristoyllipoteichoic acid (n=24), linked, glucose substituted  (cytosol)

539. stearoyl-lipoteichoic acid synthesis (n=24), linked, unsubstituted, EC 2.7.8.12
   24 CDPglycerol + Diglucosyl-1,2 distearoylglycerol => 24 CMP + Stearoyllipoteichoic acid (n=24), linked, unsubstituted  (cytosol)

540. stearoyl-lipoteichoic acid synthesis (n=24), linked, glucose substituted, EC 2.4.1.52
   24 UDP-glucose + Stearoyllipoteichoic acid (n=24), linked, unsubstituted => 24 UDP + Stearoyllipoteichoic acid (n=24), linked, glucose substituted  (cytosol)

541. isoheptadecanoyl-lipoteichoic acid synthesis (n=24), linked, unsubstituted, EC 2.7.8.12
   24 CDPglycerol + Diglucosyl-1,2 diisoheptadecanoylglycerol => 24 CMP + Isoheptadecanoyllipoteichoic acid (n=24), linked, unsubstituted  (cytosol)

542. isoheptadecanoyl-lipoteichoic acid synthesis (n=24), linked, glucose substituted, EC 2.4.1.52
   24 UDP-glucose + Isoheptadecanoyllipoteichoic acid (n=24), linked, unsubstituted => 24 UDP + Isoheptadecanoyllipoteichoic acid (n=24), linked, glucose substituted  (cytosol)

543. anteisoheptadecanoyl-lipoteichoic acid synthesis (n=24), linked, unsubstituted, EC 2.7.8.12
   24 CDPglycerol + Diglucosyl-1,2 dianteisoheptadecanoylglycerol => 24 CMP + Anteisoheptadecanoyllipoteichoic acid (n=24), linked, unsubstituted  (cytosol)

544. anteisoheptadecanoyl-lipoteichoic acid synthesis (n=24), linked, glucose substituted, EC 2.4.1.52
   24 UDP-glucose + Anteisoheptadecanoyllipoteichoic acid (n=24), linked, unsubstituted => 24 UDP + Anteisoheptadecanoyllipoteichoic acid (n=24), linked, glucose substituted  (cytosol)

545. isotetradecanoyl-lipoteichoic acid synthesis (n=24), linked, unsubstituted, EC 2.7.8.12
   24 CDPglycerol + Diglucosyl-1,2 diisotetradecanoylglycerol => 24 CMP + Isotetradecanoyllipoteichoic acid (n=24), linked, unsubstituted  (cytosol)

546. isotetradecanoyl-lipoteichoic acid synthesis (n=24), linked, glucose substituted, EC 2.4.1.52
   24 UDP-glucose + Isotetradecanoyllipoteichoic acid (n=24), linked, unsubstituted => 24 UDP + Isotetradecanoyllipoteichoic acid (n=24), linked, glucose substituted  (cytosol)

547. isopentadecanoyl-lipoteichoic acid synthesis (n=24), linked, unsubstituted, EC 2.7.8.12
   24 CDPglycerol + Diglucosyl-1,2 diisopentadecanoylglycerol => 24 CMP + Isopentadecanoyllipoteichoic acid (n=24), linked, unsubstituted  (cytosol)

548. isopentadecanoyl-lipoteichoic acid synthesis (n=24), linked, glucose substituted, EC 2.4.1.52
   24 UDP-glucose + Isopentadecanoyllipoteichoic acid (n=24), linked, unsubstituted => 24 UDP + Isopentadecanoyllipoteichoic acid (n=24), linked, glucose substituted  (cytosol)

549. anteisopentadecanoyl-lipoteichoic acid synthesis (n=24), linked, unsubstituted, EC 2.7.8.12
   24 CDPglycerol + Diglucosyl-1,2 dianteisopentadecanoylglycerol => 24 CMP + Anteisopentadecanoyllipoteichoic acid (n=24), linked, unsubstituted  (cytosol)

550. anteisopentadecanoyl-lipoteichoic acid synthesis (n=24), linked, glucose substituted, EC 2.4.1.52
   24 UDP-glucose + Anteisopentadecanoyllipoteichoic acid (n=24), linked, unsubstituted => 24 UDP + Anteisopentadecanoyllipoteichoic acid (n=24), linked, glucose substituted  (cytosol)

551. isohexadecanoyl-lipoteichoic acid synthesis (n=24), linked, unsubstituted, EC 2.7.8.12
   24 CDPglycerol + Diglucosyl-1,2 diisohexadecanoylglycerol => 24 CMP + Isohexadecanoyllipoteichoic acid (n=24), linked, unsubstituted  (cytosol)

552. isohexadecanoyl-lipoteichoic acid synthesis (n=24), linked, glucose substituted, EC 2.4.1.52
   24 UDP-glucose + Isohexadecanoyllipoteichoic acid (n=24), linked, unsubstituted => 24 UDP + Isohexadecanoyllipoteichoic acid (n=24), linked, glucose substituted  (cytosol)

553. 4-hydroxyphenylpyruvate oxidase
   0.5 O2 + p-hydroxyphenylpyruvate => CO2 + 4-Hydroxyphenylacetate  (cytosol)

554. rxn11599, EC 3.5.2.6
   H2O + Penicillin G => H+ + Benzylpenicilloic acid  (cytosol)

555. 4-(phosphonooxy)threonine:NAD oxidoreductase, EC 1.1.1.262
   NAD + 4-(Phosphonooxy)-threonine <=> NADH + CO2 + 3-Amino-2-oxopropyl phosphate  (cytosol)

556. ferrochelatase
   Fe2+ + Protoporphyrin <=> Heme + 2 H+  (cytosol)

557. (3R)-3-Hydroxyacyl-CoA:NADP+ oxidoreductase, EC 1.1.1.36
   NADPH + H+ + 3-Oxodecanoyl-CoA <=> NADP + (R)-Hydroxydecanoyl-CoA  (cytosol)

558. (R)-Hydroxyacyl-CoA:NADP oxidoreductase, EC 1.1.1.36
   NADPH + H+ + 3-Oxododecanoyl-CoA <=> NADP + (R)-3-Hydroxydodecanoyl-CoA  (cytosol)

559. (3R)-3-Hydroxyacyl-CoA:NADP+ oxidoreductase, EC 1.1.1.36
   NADPH + H+ + 3-Oxotetradecanoyl-CoA <=> NADP + (R)-3-hydroxytetradecanoyl-coa  (cytosol)

560. (3R)-3-Hydroxyacyl-CoA:NADP+ oxidoreductase, EC 1.1.1.36
   NADPH + H+ + 3-Oxohexanoyl-CoA <=> NADP + (R)-Hydroxyhexanoyl-CoA  (cytosol)

561. (3R)-3-Hydroxyacyl-CoA:NADP+ oxidoreductase, EC 1.1.1.36
   NADPH + H+ + 3-Oxooctanoyl-CoA <=> NADP + (R)-Hydroxyoctanoyl-CoA  (cytosol)

562. adenine phosphoribosyltransferase, EC 2.4.2.7
   PPi + AICAR <=> PRPP + C04051  (cytosol)

563. Metanesulfonate reductase (NADPH2), EC 1.8.2.2
   3 NADPH + 4 H+ + methanesulfonate => 3 H2O + 3 NADP + MTTL  (cytosol)

564. Gly-Cys aminopeptidase, EC 3.4.11.2
   H2O + Gly-Cys => Glycine + L-Cysteine  (cytosol)

565. Gly-Leu aminopeptidase, EC 3.4.11.2
   H2O + Gly-Leu => Glycine + L-Leucine  (cytosol)

566. Gly-Phe aminopeptidase, EC 3.4.11.2
   H2O + Gly-Phe => Glycine + L-Phenylalanine  (cytosol)

567. L-phenylalanine,tetrahydrobiopterin:oxygen, EC 1.14.16.1
   O2 + L-Phenylalanine + Tetrahydrobiopterin => L-Tyrosine + 4a-Hydroxytetrahydrobiopterin  (cytosol)

568. 4a-hydroxytetrahydrobiopterin hydro-lyase, EC 4.2.1.96
   4a-Hydroxytetrahydrobiopterin <=> H2O + Dihydrobiopterin  (cytosol)

569. Gly-Try aminopeptidase, EC 3.4.11.2
   H2O + Gly-Tyr => Glycine + L-Tyrosine  (cytosol)

570. ferredoxin-NADP reductase, EC 1.18.1.2
   NADP + H+ + ferrodoxin (reduced form 4:2) <=> NADPH + ferrodoxin (oxidized form 4:2)  (cytosol)

571. D-lactate dehydrogenase, EC 1.1.2.4
   D-Lactate + Menaquinone 7 => Pyruvate + mql7  (cytosol)

572. D-lactate dehydrogenase, EC 1.1.2.4
   D-Lactate + methylmenaquinone 7 => Pyruvate + methymenaquinol 7  (cytosol)

573. NADH dehydrogenase (methylmenaquinone7 & no proton), EC 1.6.99.3
   NADH + H+ + methylmenaquinone 7 => NAD + methymenaquinol 7  (cytosol)

574. Peptidoglycan subunit synthesis
   2 Undecaprenyl-diphospho-N-acetylmuramoyl--N-acetylglucosamine-L-ala-D-glu-meso-2-6-diaminopimeloyl-D-ala-D-ala => 2 H+ + 2 Bactoprenyl diphosphate + two linked disacharide pentapeptide murein units (uncrosslinked, middle of chain)  (cytosol)

575. [enzyme]-S-sulfanylcysteine:tRNA-uridine sulfurtransferase(ATP-hydrolysing), EC 2.8.1.4
   ATP + tRNA uridine + C15812 <=> PPi + AMP + C15811 + tRNA containing s2U  (cytosol)

576. 3,4-dihydroxy-L-phenylalanine:oxygen 4,5-oxidoreductase(decyclizing), EC 1.13.11.-
   O2 + L-Dopa => 4,5-seco-Dopa  (cytosol)

577. Ferrocytochrome-c:hydrogen-peroxide oxidoreductase, EC 1.11.1.5
   H2O2 + 2 H+ + 2 Cytochrome c2+ => 2 H2O + 2 Cytochrome c3+  (cytosol)

578. Thiosulfate:ferricytochrome-c oxidoreductase, EC 1.8.2.2
   2 Cytochrome c3+ + 2 H2S2O3 => 2 Cytochrome c2+ + Tetrathionate  (cytosol)

579. Nitrite:(acceptor) oxidoreductase, EC 1.7.99.4
   2 H+ + 2 Cytochrome c2+ + Nitrate => H2O + Nitrite + 2 Cytochrome c3+  (cytosol)

580. Ferrocytochrome-c:oxygen oxidoreductase, EC 1.7.2.1
   2 H+ + Nitrite + Ferrocytochrome c2 => H2O + NO + Ferricytochrome c2  (cytosol)

581. nitric oxide, NAD(P)H2:oxygen oxidoreductase, EC 1.14.12.17
   NADH + 2 O2 + 2 NO => NAD + H+ + 2 Nitrate  (cytosol)

582. nitric oxide, NADPH2:oxygen oxidoreductase, EC 1.14.12.17
   NADPH + 2 O2 + 2 NO => NADP + H+ + 2 Nitrate  (cytosol)

583. deoxyhypusine synthase, cytosolic/mitochondrial, EC 1.5.99.6
   H2O + Spermidine + Ubiquinone-6 => 4-Aminobutanal + 1,3-Propanediamine + Ubiquinol-6  (cytosol)

584. Spermidine dehydrogenase
   4-Aminobutanal + 1,3-Propanediamine + FADH2 => H2O + FAD + Spermidine  (cytosol)